Transport, Inner Membrane in an organism or community that the file does not name (part 1 of 2)
Subsystem of SRR9274743.asm1 (Gibbons-Lab/2021_microbiome_course_data), a genome-scale metabolic model of an organism or community that the file does not name. It holds 223 reactions and 76 genes.
The model file names no subsystems; reactions are grouped by the subsystem or pathway that their identifiers have in BiGG, VMH, KEGG or MetaCyc, so a group may be only a fragment of its pathway.

1. 1,2 diacylglycerol transport via flipping (periplasm to cytoplasm, n-C12:0)
   1,2-Diacyl-sn-glycerol (didodecanoyl, n-C12:0) [periplasm] -> 1,2-Diacyl-sn-glycerol (didodecanoyl, n-C12:0) [cytosol]

2. 1,2 diacylglycerol transport via flipping (periplasm to cytoplasm, n-C14:0)
   1,2-Diacyl-sn-glycerol (ditetradecanoyl, n-C14:0) [periplasm] -> 1,2-Diacyl-sn-glycerol (ditetradecanoyl, n-C14:0) [cytosol]

3. 1,2 diacylglycerol transport via flipping (periplasm to cytoplasm, n-C14:1)
   1,2-Diacyl-sn-glycerol (ditetradec-7-enoyl, n-C14:1) [periplasm] -> 1,2-Diacyl-sn-glycerol (ditetradec-7-enoyl, n-C14:1) [cytosol]

4. 1,2 diacylglycerol transport via flipping (periplasm to cytoplasm, n-C16:0)
   1,2-Diacyl-sn-glycerol (dihexadecanoyl, n-C16:0) [periplasm] -> 1,2-Diacyl-sn-glycerol (dihexadecanoyl, n-C16:0) [cytosol]

5. 1,2 diacylglycerol transport via flipping (periplasm to cytoplasm, n-C16:1)
   1,2-Diacyl-sn-glycerol (dihexadec-9-enoyl, n-C16:1) [periplasm] -> 1,2-Diacyl-sn-glycerol (dihexadec-9-enoyl, n-C16:1) [cytosol]

6. 1,2 diacylglycerol transport via flipping (periplasm to cytoplasm, n-C18:0)
   1,2-Diacyl-sn-glycerol (dioctadecanoyl, n-C18:0) [periplasm] -> 1,2-Diacyl-sn-glycerol (dioctadecanoyl, n-C18:0) [cytosol]

7. 1,2 diacylglycerol transport via flipping (periplasm to cytoplasm, n-C18:1)
   1,2-Diacyl-sn-glycerol (dioctadec-11-enoyl, n-C18:1) [periplasm] -> 1,2-Diacyl-sn-glycerol (dioctadec-11-enoyl, n-C18:1) [cytosol]

8. 2 5 diketo D gluconate transport via proton symport  reversible  periplasm
   2,5-diketo-D-gluconate [periplasm] + H+ [periplasm] -> 2,5-diketo-D-gluconate [cytosol] + H+ [cytosol]

9. 2-Acyl-sn-glycero-3-phosphatidate (n-C14:1) transporter via facilitated diffusion (periplasm)
   2-tetradec-7-enoyl-sn-glycerol 3-phosphate [periplasm] -> 2-tetradec-7-enoyl-sn-glycerol 3-phosphate [cytosol]

10. 2-Acyl-sn-glycero-3-phosphoethanolamine (n-C12:0) transporter via facilitated diffusion (periplasm)
   2-Acyl-sn-glycero-3-phosphoethanolamine (n-C12:0) [periplasm] -> 2-Acyl-sn-glycero-3-phosphoethanolamine (n-C12:0) [cytosol]

11. 2-Acyl-sn-glycero-3-phosphoethanolamine (n-C14:0) transporter via facilitated diffusion (periplasm)
   2-Acyl-sn-glycero-3-phosphoethanolamine (n-C14:0) [periplasm] -> 2-Acyl-sn-glycero-3-phosphoethanolamine (n-C14:0) [cytosol]

12. 2-Acyl-sn-glycero-3-phosphoethanolamine (n-C14:1) transporter via facilitated diffusion (periplasm)
   2-Acyl-sn-glycero-3-phosphoethanolamine (n-C14:1) [periplasm] -> 2-Acyl-sn-glycero-3-phosphoethanolamine (n-C14:1) [cytosol]

13. 2-Acyl-sn-glycero-3-phosphoethanolamine (n-C16:0) transporter via facilitated diffusion (periplasm)
   2-Acyl-sn-glycero-3-phosphoethanolamine (n-C16:0) [periplasm] -> 2-Acyl-sn-glycero-3-phosphoethanolamine (n-C16:0) [cytosol]

14. 2-Acyl-sn-glycero-3-phosphoethanolamine (n-C16:1) transporter via facilitated diffusion (periplasm)
   2-Acyl-sn-glycero-3-phosphoethanolamine (n-C16:1) [periplasm] -> 2-Acyl-sn-glycero-3-phosphoethanolamine (n-C16:1) [cytosol]

15. 2-Acyl-sn-glycero-3-phosphoethanolamine (n-C18:0) transporter via facilitated diffusion (periplasm)
   2-Acyl-sn-glycero-3-phosphoethanolamine (n-C18:0) [periplasm] -> 2-Acyl-sn-glycero-3-phosphoethanolamine (n-C18:0) [cytosol]

16. 2-Acyl-sn-glycero-3-phosphoethanolamine (n-C18:1) transporter via facilitated diffusion (periplasm)
   2-Acyl-sn-glycero-3-phosphoethanolamine (n-C18:1) [periplasm] -> 2-Acyl-sn-glycero-3-phosphoethanolamine (n-C18:1) [cytosol]

17. 2-Acyl-sn-glycero-3-phosphoglycerol (n-C12:0) transporter via facilitated diffusion (periplasm)
   2-Acyl-sn-glycero-3-phosphoglycerol (n-C12:0) [periplasm] -> 2-Acyl-sn-glycero-3-phosphoglycerol (n-C12:0) [cytosol]

18. 2-Acyl-sn-glycero-3-phosphoglycerol (n-C14:1) transporter via facilitated diffusion (periplasm)
   2-Acyl-sn-glycero-3-phosphoglycerol (n-C14:1) [periplasm] -> 2-Acyl-sn-glycero-3-phosphoglycerol (n-C14:1) [cytosol]

19. 2-Acyl-sn-glycero-3-phosphoglycerol (n-C16:1) transporter via facilitated diffusion (periplasm)
   2-Acyl-sn-glycero-3-phosphoglycerol (n-C16:1) [periplasm] -> 2-Acyl-sn-glycero-3-phosphoglycerol (n-C16:1) [cytosol]

20. 2 ketogluconate transporter
   2-Dehydro-D-gluconate [periplasm] + H+ [periplasm] -> 2-Dehydro-D-gluconate [cytosol] + H+ [cytosol]

21. H+/Isovalerate symport (periplasm)
   3-Methylbutanoic acid [periplasm] + H+ [periplasm] -> 3-Methylbutanoic acid [cytosol] + H+ [cytosol]

22. 4-hydroxybenzoate transport out via antiporter
   4-Hydroxybenzoate [cytosol] + H+ [periplasm] -> 4-Hydroxybenzoate [periplasm] + H+ [cytosol]
   Genes: k141_619_57

23. 4 Oxopentanoate transport via Na symport
   4 Oxopentanoate [periplasm] + Sodium [periplasm] -> 4 Oxopentanoate [cytosol] + Sodium [cytosol]

24. Acetaldehyde reversible transport (periplasm)
   Acetaldehyde [periplasm] <-> Acetaldehyde [cytosol]
   Genes: none (spontaneous)

25. N-Acetyl-D-glucosamine transport via PEP:Pyr PTS  (periplasm)
   N-Acetyl-D-glucosamine [periplasm] + Phosphoenolpyruvate [cytosol] -> N-Acetyl-D-glucosamine 6-phosphate [cytosol] + Pyruvate [cytosol]
   Genes: k141_828_52

26. Acetate transport out via proton symport (periplasm)
   Acetate [periplasm] + H+ [periplasm] -> Acetate [cytosol] + H+ [cytosol]

27. Adenine transport via proton symport (reversible) (periplasm)
   Adenine [periplasm] + H+ [periplasm] -> Adenine [cytosol] + H+ [cytosol]
   Genes: k141_559_79

28. Adenosine transport in via proton symport (periplasm)
   Adenosine [periplasm] + H+ [periplasm] -> Adenosine [cytosol] + H+ [cytosol]
   Genes: k141_1849_21

29. AEP transport via ABC system periplasm
   2-Aminoethylphosphonate [periplasm] + ATP [cytosol] + H2O [cytosol] -> 2-Aminoethylphosphonate [cytosol] + ADP [cytosol] + H+ [cytosol] + Phosphate [cytosol]
   Genes: k141_475_6

30. D-alanyl-D-alanine (DalaDala) transport via ABC system (periplasm)
   D-Alanyl-D-alanine [periplasm] + ATP [cytosol] + H2O [cytosol] -> ADP [cytosol] + D-Alanyl-D-alanine [cytosol] + H+ [cytosol] + Phosphate [cytosol]
   Genes: k141_475_24

31. L-alanine transport via ABC system (periplasm)
   L-Alanine [periplasm] + ATP [cytosol] + H2O [cytosol] -> ADP [cytosol] + L-Alanine [cytosol] + H+ [cytosol] + Phosphate [cytosol]
   Genes: k141_475_8

32. L-alanine transport in via sodium symport (periplasm)
   L-Alanine [periplasm] + Sodium [periplasm] -> L-Alanine [cytosol] + Sodium [cytosol]
   Genes: k141_1555_41

33. Ampicilin transport  periplasm
   Ampicillin [periplasm] -> Ampicillin [cytosol]

34. L-arginine transport via ABC system (periplasm), EC 3.6.3.21
   L-Arginine [periplasm] + ATP [cytosol] + H2O [cytosol] -> ADP [cytosol] + L-Arginine [cytosol] + H+ [cytosol] + Phosphate [cytosol]
   Genes: k141_14_15 or k141_1849_25 or k141_475_6

35. Arsenite transporter via sodium antiport (periplasm)
   Arsenite [cytosol] + Sodium [periplasm] -> Arsenite [periplasm] + Sodium [cytosol]
   Genes: k141_1362_27

36. L-aspartate transport via ABC system (periplasm), EC 3.6.3.21
   L-Aspartate [periplasm] + ATP [cytosol] + H2O [cytosol] -> ADP [cytosol] + L-Aspartate [cytosol] + H+ [cytosol] + Phosphate [cytosol]
   Genes: k141_14_15 or k141_1849_25 or k141_475_6

37. L-aspartate uptake via facillitated diffusion
   L-Aspartate [periplasm] <-> L-Aspartate [cytosol]
   Genes: k141_2132_37

38. Succinate:aspartate antiporter (periplasm)
   L-Aspartate [periplasm] + Succinate [cytosol] <-> L-Aspartate [cytosol] + Succinate [periplasm]
   Genes: k141_1259_95

39. Succinate transport via diffusion in (periplasm)
   Succinate [periplasm] <-> Succinate [cytosol]
   Genes: k141_2132_37

40. Succinate:fumarate antiporter (periplasm)
   Fumarate [periplasm] + Succinate [cytosol] <-> Fumarate [cytosol] + Succinate [periplasm]
   Genes: k141_1259_95

41. Fumarate transport via diffusion in (periplasm)
   Fumarate [periplasm] <-> Fumarate [cytosol]
   Genes: k141_2132_37

42. Succintate transport via proton symport (3 H) (periplasm)
   3 H+ [periplasm] + Succinate [periplasm] -> 3 H+ [cytosol] + Succinate [cytosol]
   Genes: k141_1259_95

43. Succinate:malate antiporter (periplasm)
   L-Malate [periplasm] + Succinate [cytosol] <-> L-Malate [cytosol] + Succinate [periplasm]
   Genes: k141_1259_95

44. Succinate:D-tartrate antiporter (periplasm)
   Succinate [cytosol] + D-tartrate [periplasm] <-> Succinate [periplasm] + D-tartrate [cytosol]
   Genes: k141_1259_95

45. D Tartrate facilitated transport periplasm
   D-tartrate [periplasm] <-> D-tartrate [cytosol]
   Genes: k141_411_32

46. L-asparate transport via proton symport (3 H) (periplasm)
   L-Aspartate [periplasm] + 3 H+ [periplasm] -> L-Aspartate [cytosol] + 3 H+ [cytosol]
   Genes: k141_1259_95

47. Benzoate transport in via proton symport (periplasm)
   Benzoate [periplasm] + H+ [periplasm] -> Benzoate [cytosol] + H+ [cytosol]

48. Calcium transport via ABC system (periplasm), EC 3.6.3.8
   ATP [cytosol] + Calcium [periplasm] + H2O [cytosol] -> ADP [cytosol] + Calcium [cytosol] + H+ [cytosol] + Phosphate [cytosol]
   Genes: k141_17_1

49. L-Cysteinylglycine (Cys-Gly) transport via ABC system (periplasm)
   ATP [cytosol] + Cys Gly [periplasm] + H2O [cytosol] -> ADP [cytosol] + Cys Gly [cytosol] + H+ [cytosol] + Phosphate [cytosol]
   Genes: k141_475_24

50. Choline transport via ABC system (periplasm)
   ATP [cytosol] + Choline [periplasm] + H2O [cytosol] -> ADP [cytosol] + Choline [cytosol] + H+ [cytosol] + Phosphate [cytosol]
   Genes: k141_1236_97 or k141_2017_21 or (k141_1236_97 and k141_1236_98) or (k141_1236_97 and k141_2017_22) or (k141_1236_98 and k141_2017_21)

51. Chloramphenicol transport via diffusion  periplasm to cytosol
   Chloramphenicol [periplasm] -> Chloramphenicol [cytosol]

52. CO2 transporter via diffusion (periplasm)
   CO2 [periplasm] <-> CO2 [cytosol]
   Genes: none (spontaneous)

53. L-carnitine transport via ABC system (periplasm)
   ATP [cytosol] + L-Carnitine [periplasm] + H2O [cytosol] -> ADP [cytosol] + L-Carnitine [cytosol] + H+ [cytosol] + Phosphate [cytosol]
   Genes: k141_2017_21 or (k141_1236_97 and k141_2017_22) or (k141_1236_98 and k141_2017_21) or (k141_2017_21 and k141_2017_22)

54. Crotonobetaine transport via ABC system (periplasm)
   ATP [cytosol] + Crotonobetaine [periplasm] + H2O [cytosol] -> ADP [cytosol] + Crotonobetaine [cytosol] + H+ [cytosol] + Phosphate [cytosol]
   Genes: k141_2017_21 and k141_2017_22

55. Cronobetaine outward transport (H+ antiport)
   Crotonobetaine [periplasm] + H+ [periplasm] <-> Crotonobetaine [cytosol] + H+ [cytosol]

56. Copper transport via ABC system (periplasm), EC 3.6.3.4
   ATP [cytosol] + Copper [periplasm] + H2O [cytosol] -> ADP [cytosol] + Copper [cytosol] + H+ [cytosol] + Phosphate [cytosol]
   Genes: k141_1816_14 or k141_2132_5

57. Cytidine transport in via proton symport (periplasm)
   Cytidine [periplasm] + H+ [periplasm] -> Cytidine [cytosol] + H+ [cytosol]
   Genes: k141_1849_21

58. Co transport via diffusion (periplasm to cytosol)
   Carbon monoxide [periplasm] <-> Carbon monoxide [cytosol]
   Genes: none (spontaneous)

59. Deoxyadenosine transport in via proton symport (periplasm)
   Deoxyadenosine [periplasm] + H+ [periplasm] -> Deoxyadenosine [cytosol] + H+ [cytosol]
   Genes: k141_1849_21

60. D-alanine transport via ABC peptide transporter
   D-Alanine [periplasm] + ATP [cytosol] + H2O [cytosol] -> ADP [cytosol] + D-Alanine [cytosol] + H+ [cytosol] + Phosphate [cytosol]
   Genes: k141_1026_30

61. Deoxycytidine transport in via proton symport (periplasm)
   Deoxycytidine [periplasm] + H+ [periplasm] -> Deoxycytidine [cytosol] + H+ [cytosol]
   Genes: k141_1849_21

62. Deoxyguanosine transport in via proton symport (periplasm)
   Deoxyguanosine [periplasm] + H+ [periplasm] -> Deoxyguanosine [cytosol] + H+ [cytosol]
   Genes: k141_1849_21

63. Deoxyinosine transport in via proton symport (periplasm)
   Deoxyinosine [periplasm] + H+ [periplasm] -> Deoxyinosine [cytosol] + H+ [cytosol]
   Genes: k141_1849_21

64. Deoxy D ribose transport via proton symport periplasm
   Deoxyribose [periplasm] + H+ [periplasm] -> Deoxyribose [cytosol] + H+ [cytosol]
   Genes: k141_968_28

65. Deoxyuridine transport in via proton symport (periplasm)
   Deoxyuridine [periplasm] + H+ [periplasm] -> Deoxyuridine [cytosol] + H+ [cytosol]
   Genes: k141_1849_21

66. 1-deoxy-d-xyluose transport
   1-deoxy-D-xylulose [periplasm] + H+ [periplasm] -> 1-deoxy-D-xylulose [cytosol] + H+ [cytosol]

67. D-lactate transport via proton symport (periplasm)
   H+ [periplasm] + D-Lactate [periplasm] -> H+ [cytosol] + D-Lactate [cytosol]
   Genes: k141_1259_17

68. Ethanolamine transport in via proton symport
   Ethanolamine [periplasm] + H+ [periplasm] -> Ethanolamine [cytosol] + H+ [cytosol]
   Genes: k141_924_66

69. Ethanol reversible transport via diffusion (periplasm)
   Ethanol [periplasm] <-> Ethanol [cytosol]
   Genes: none (spontaneous)

70. Fatty-acid--CoA ligase (butanoate transport via vectoral Co-A coupling)
   ATP [cytosol] + Butyrate (n-C4:0) [periplasm] + CoA [cytosol] + H+ [periplasm] -> AMP [cytosol] + Butanoyl-CoA [cytosol] + H+ [cytosol] + Diphosphate [cytosol]

71. Fatty-acid--CoA ligase (pentanoate / valerate transport via vectoral Co-A coupling)
   ATP [cytosol] + CoA [cytosol] + H+ [periplasm] + Pentanoate [periplasm] -> AMP [cytosol] + H+ [cytosol] + Diphosphate [cytosol] + Pentanoyl-CoA [cytosol]
   Genes: k141_1220_3 or k141_1259_25

72. Formaldehyde transport via diffusion (periplasm)
   Formaldehyde [periplasm] <-> Formaldehyde [cytosol]
   Genes: none (spontaneous)

73. Iron (III) transport via ABC system (GTP) (periplasm)
   Iron (Fe3+) [periplasm] + GTP [cytosol] + H2O [cytosol] -> Iron (Fe3+) [cytosol] + GDP [cytosol] + H+ [cytosol] + Phosphate [cytosol]
   Genes: k141_1259_121

74. Enterochelin transport2 via ABC system periplasm
   ATP [cytosol] + Enterochelin [cytosol] + H2O [cytosol] -> ADP [cytosol] + Enterochelin [periplasm] + H+ [cytosol] + Phosphate [cytosol]
   Genes: k141_2010_45

75. Fructose transport via PEP:Pyr PTS (f6p generating) (periplasm)
   D-Fructose [periplasm] + Phosphoenolpyruvate [cytosol] -> D-Fructose 6-phosphate [cytosol] + Pyruvate [cytosol]
   Genes: k141_828_52

76. D-fructose transport via PEP:Pyr PTS (periplasm)
   D-Fructose [periplasm] + Phosphoenolpyruvate [cytosol] -> D-Fructose 1-phosphate [cytosol] + Pyruvate [cytosol]
   Genes: k141_828_52

77. L-fucose transport via proton symport (periplasm)
   L-Fucose [periplasm] + H+ [periplasm] -> L-Fucose [cytosol] + H+ [cytosol]
   Genes: k141_71_3

78. Fumarate transport via proton symport (3 H) (periplasm)
   Fumarate [periplasm] + 3 H+ [periplasm] -> Fumarate [cytosol] + 3 H+ [cytosol]
   Genes: k141_1259_95

79. D-galactarte transport via proton symport, reversible (periplasm)
   D-Galactarate [periplasm] + H+ [periplasm] -> D-Galactarate [cytosol] + H+ [cytosol]
   Genes: k141_912_9

80. D-galactose transport via ABC system (periplasm), EC 3.6.3.17
   ATP [cytosol] + D-Galactose [periplasm] + H2O [cytosol] -> ADP [cytosol] + D-Galactose [cytosol] + H+ [cytosol] + Phosphate [cytosol]
   Genes: k141_912_23

81. D-galactose transport in via proton symport (periplasm)
   D-Galactose [periplasm] + H+ [periplasm] -> D-Galactose [cytosol] + H+ [cytosol]
   Genes: k141_1220_89

82. D-glucose transport via ABC system (periplasm), EC 3.6.3.17
   ATP [cytosol] + D-Glucose [periplasm] + H2O [cytosol] -> ADP [cytosol] + D-Glucose [cytosol] + H+ [cytosol] + Phosphate [cytosol]
   Genes: k141_1849_25 or k141_912_23

83. D-glucose transport via PEP:Pyr PTS (periplasm)
   D-Glucose [periplasm] + Phosphoenolpyruvate [cytosol] -> D-Glucose 6-phosphate [cytosol] + Pyruvate [cytosol]
   Genes: k141_828_52

84. D-glucose transport in via proton symport (periplasm)
   D-Glucose [periplasm] + H+ [periplasm] -> D-Glucose [cytosol] + H+ [cytosol]
   Genes: k141_1220_89 or k141_1795_124

85. L-glutamine transport via ABC system (periplasm), EC 3.6.3.21
   ATP [cytosol] + L-Glutamine [periplasm] + H2O [cytosol] -> ADP [cytosol] + L-Glutamine [cytosol] + H+ [cytosol] + Phosphate [cytosol]
   Genes: k141_1252_10 or k141_14_15

86. 4-aminobutyrate/glutamate antiport (periplasm)
   4-Aminobutanoate [cytosol] + L-Glutamate [periplasm] <-> 4-Aminobutanoate [periplasm] + L-Glutamate [cytosol]
   Genes: k141_14_61

87. L-glutamate transport via ABC system (periplasm), EC 3.6.3.21
   ATP [cytosol] + L-Glutamate [periplasm] + H2O [cytosol] -> ADP [cytosol] + L-Glutamate [cytosol] + H+ [cytosol] + Phosphate [cytosol]
   Genes: k141_14_15 or k141_1849_25 or k141_475_6

88. Glyceraldehyde facilitated diffusion (periplasm)
   D-Glyceraldehyde [periplasm] <-> D-Glyceraldehyde [cytosol]
   Genes: k141_503_2

89. Glycolate transport via proton symport, reversible (periplasm)
   Glycolate [periplasm] + H+ [periplasm] -> Glycolate [cytosol] + H+ [cytosol]
   Genes: k141_1259_17

90. Glycerol transport via channel (periplasm)
   Glycerol [cytosol] <-> Glycerol [periplasm]
   Genes: k141_503_2 (can also be spontaneous)

91. Glutathione export via ABC system (cytoplasm to periplasm)
   ATP [cytosol] + Reduced glutathione [cytosol] + H2O [cytosol] -> ADP [cytosol] + Reduced glutathione [periplasm] + H+ [cytosol] + Phosphate [cytosol]
   Genes: k141_2010_45 or k141_624_65 or (k141_2010_45 and k141_475_24) or (k141_2010_45 and k141_912_48)

92. Guanine transport in via proton symport (periplasm)
   Guanine [periplasm] + H+ [periplasm] -> Guanine [cytosol] + H+ [cytosol]
   Genes: k141_559_79

93. Guanine transport via diffusion (periplasm)
   Guanine [periplasm] <-> Guanine [cytosol]
   Genes: k141_559_79

94. H2O transport via diffusion (periplasm)
   H2O [periplasm] <-> H2O [cytosol]
   Genes: k141_503_2 (can also be spontaneous)

95. Hydrogen transport diffusion (periplasm)
   Hydrogen [periplasm] <-> Hydrogen [cytosol]
   Genes: none (spontaneous)

96. Mercury  Hg2  transport via diffusion  periplasm to cytoplasm
   Mercury charged 2 [periplasm] -> Mercury charged 2 [cytosol]

97. L-histidine transport via ABC system (periplasm), EC 3.6.3.21
   ATP [cytosol] + H2O [cytosol] + L-Histidine [periplasm] -> ADP [cytosol] + H+ [cytosol] + L-Histidine [cytosol] + Phosphate [cytosol]
   Genes: k141_475_6

98. L-isoleucine transport via ABC system (periplasm)
   ATP [cytosol] + H2O [cytosol] + L-Isoleucine [periplasm] -> ADP [cytosol] + H+ [cytosol] + L-Isoleucine [cytosol] + Phosphate [cytosol]
   Genes: k141_1026_30 or k141_475_6 or k141_475_8 or (k141_14_134 and k141_475_8)

99. Indole transport via proton symport, irreversible (periplasm)
   H+ [periplasm] + Indole [periplasm] -> H+ [cytosol] + Indole [cytosol]
   Genes: k141_624_16 or (k141_1826_23 and k141_624_16)

100. L-alanyl-L-glutamate transport in via proton symport (periplasm)
   L-alanine-L-glutamate [periplasm] + H+ [periplasm] -> L-alanine-L-glutamate [cytosol] + H+ [cytosol]

101. Lactose transport via proton aniport (periplasm)
   H+ [periplasm] + Lactose [cytosol] -> H+ [cytosol] + Lactose [periplasm]
   Genes: k141_96_1

102. L-leucine transport via ABC system (periplasm)
   ATP [cytosol] + H2O [cytosol] + L-Leucine [periplasm] -> ADP [cytosol] + H+ [cytosol] + L-Leucine [cytosol] + Phosphate [cytosol]
   Genes: k141_1026_30 or k141_475_6 or k141_475_8 or (k141_14_134 and k141_475_8)

103. L-Lyxose transport via proton symport (periplasm)
   H+ [periplasm] + L-Lyxose [periplasm] -> H+ [cytosol] + L-Lyxose [cytosol]
   Genes: k141_1220_27

104. L-lactate reversible transport via proton symport (periplasm)
   H+ [periplasm] + L-Lactate [periplasm] -> H+ [cytosol] + L-Lactate [cytosol]
   Genes: k141_1259_17

105. Maltohexaose transport via ABC system (periplasm)
   ATP [cytosol] + H2O [cytosol] + Maltohexaose [periplasm] -> ADP [cytosol] + H+ [cytosol] + Maltohexaose [cytosol] + Phosphate [cytosol]

106. Maltose transport via PEP:Pyr PTS (periplasm)
   Maltose [periplasm] + Phosphoenolpyruvate [cytosol] -> Maltose 6'-phosphate [cytosol] + Pyruvate [cytosol]
   Genes: k141_828_52

107. Malate transport via proton symport (3 H) (periplasm)
   3 H+ [periplasm] + L-Malate [periplasm] -> 3 H+ [cytosol] + L-Malate [cytosol]
   Genes: k141_1259_95

108. D-mannose transport via PEP:Pyr PTS (periplasm)
   D-Mannose [periplasm] + Phosphoenolpyruvate [cytosol] -> D-Mannose 6-phosphate [cytosol] + Pyruvate [cytosol]
   Genes: k141_828_52

109. Methanol reversible transport via diffusion (periplasm)
   Methanol [periplasm] <-> Methanol [cytosol]
   Genes: none (spontaneous)

110. 1-O-methyl-Beta-D-glucuronate transport via proton symport (periplasm)
   H+ [periplasm] + 1-O-methyl-Beta-D-glucuronate [periplasm] -> H+ [cytosol] + 1-O-methyl-Beta-D-glucuronate [cytosol]
   Genes: k141_1810_2

111. L-methionine transport via ABC system (periplasm)
   ATP [cytosol] + H2O [cytosol] + L-Methionine [periplasm] -> ADP [cytosol] + H+ [cytosol] + L-Methionine [cytosol] + Phosphate [cytosol]
   Genes: k141_1042_28 or k141_1252_20 or k141_475_6 or k141_828_57 or (k141_1042_28 and k141_1305_14) or (k141_1252_20 and k141_1305_14)

112. Magnesium transport in via proton symport (periplasm)
   H+ [periplasm] + Magnesium [periplasm] -> H+ [cytosol] + Magnesium [cytosol]
   Genes: k141_1259_7

113. Methanesulfonate transport via ABC system (periplasm)
   ATP [cytosol] + H2O [cytosol] + Methanesulfonate [periplasm] -> ADP [cytosol] + H+ [cytosol] + Methanesulfonate [cytosol] + Phosphate [cytosol]
   Genes: k141_1259_91

114. Passive diffusion
   M-Xylene [periplasm] <-> M-Xylene [cytosol]

115. Nitrogen exchange, diffusion (periplasm)
   Nitrogen [periplasm] <-> Nitrogen [cytosol]

116. Ammonia transport out via proton antiport
   H+ [periplasm] + Ammonium [cytosol] -> H+ [cytosol] + Ammonium [periplasm]
   Genes: k141_1259_49

117. Nitrate transport via ABC system (periplasm), EC 3.6.3.26
   ATP [cytosol] + H2O [cytosol] + Nitrate [periplasm] -> ADP [cytosol] + H+ [cytosol] + Nitrate [cytosol] + Phosphate [cytosol]
   Genes: k141_1555_7 or k141_288_32

118. Ornithine transport via ABC system (periplasm), EC 3.6.3.21
   ATP [cytosol] + H2O [cytosol] + Ornithine [periplasm] -> ADP [cytosol] + H+ [cytosol] + Ornithine [cytosol] + Phosphate [cytosol]
   Genes: k141_1849_25 or k141_968_15

119. Phosphatidate transport via ABC system (n-C12:0, periplasm)
   ATP [cytosol] + H2O [cytosol] + 1,2-didodecanoyl-sn-glycerol 3-phosphate [cytosol] -> ADP [cytosol] + H+ [cytosol] + 1,2-didodecanoyl-sn-glycerol 3-phosphate [periplasm] + Phosphate [cytosol]
   Genes: k141_2010_45

120. Phosphatidate transport via ABC system (n-C14:0, periplasm)
   ATP [cytosol] + H2O [cytosol] + 1,2-ditetradecanoyl-sn-glycerol 3-phosphate [cytosol] -> ADP [cytosol] + H+ [cytosol] + 1,2-ditetradecanoyl-sn-glycerol 3-phosphate [periplasm] + Phosphate [cytosol]
   Genes: k141_2010_45

121. Phosphatidate transport via ABC system (n-C14:1, periplasm)
   ATP [cytosol] + H2O [cytosol] + 1,2-ditetradec-7-enoyl-sn-glycerol 3-phosphate [cytosol] -> ADP [cytosol] + H+ [cytosol] + 1,2-ditetradec-7-enoyl-sn-glycerol 3-phosphate [periplasm] + Phosphate [cytosol]
   Genes: k141_2010_45